One subsystem of 1009464.3 (emmamglass/PATHGENN), a genome-scale metabolic model of Gardnerella vaginalis HMP9231: 7 reactions and 4 genes.
The model file names no subsystems; reactions are grouped by the subsystem or pathway that their identifiers have in BiGG, VMH, KEGG or MetaCyc, so a group may be only a fragment of its pathway.
Gene identifiers with a prefix, such as mbar:MSBR2_2594, appear to be sequence matches in KEGG and can belong to other species.

1. R08774, EC 2.1.1.201
   2-Polyprenyl-6-methoxy-1,4-benzoquinone + S-Adenosyl-L-methionine ⇌ 2-Polyprenyl-3-methyl-6-methoxy-1,4-benzoquinone + S-Adenosyl-homocysteine + H+  (cytosol)
   Genes: mbar:MSBR2_2594

2. S-Adenosyl-L-Methione:Demethylmenaquinone Methyltransferase, EC 2.1.1.163
   2dmmq7 + S-Adenosyl-L-methionine ⇌ mql7 + S-Adenosyl-homocysteine + H+  (cytosol)
   Genes: mbar:MSBR2_2594

3. S-adenosyl-L-methione:demethylmenaquinol methyltransferase, EC 2.1.1.163
   Demethylmenaquinol + S-Adenosyl-L-methionine ⇌ Menaquinol + S-Adenosyl-homocysteine + H+  (cytosol)
   Genes: mbar:MSBR2_2594

4. rxn03397_c, EC 2.1.1.201
   2-Octaprenyl-6-methoxy-1,4-benzoquinone + S-Adenosyl-L-methionine → 2-Octaprenyl-3-methyl-6-methoxy-1,4-benzoquinone + S-Adenosyl-homocysteine + H+  (cytosol)
   Genes: mbar:MSBR2_2594

5. Tyrosine Transaminase, EC 2.6.1.1, 2.6.1.5, 2.6.1.57
   L-Tyrosine + 2-Oxoglutarate ⇌ p-hydroxyphenylpyruvate + L-Glutamate  (cytosol)
   Genes: gvh:HMPREF9231_0222 or gvh:HMPREF9231_1230

6. rxn04673, EC 2.5.1.-
   1-4-Dihydroxy-2-naphthoate + Phytyl diphosphate → Demethylphylloquinone + CO2 + PPi + 2 H+  (cytosol)
   Genes: gvh:HMPREF9231_0993

7. rxn04674, EC 2.1.1.163
   Demethylphylloquinone + S-Adenosyl-L-methionine → Vitamin K1 + S-Adenosyl-homocysteine + H+  (cytosol)
   Genes: mbar:MSBR2_2594

Genes: mbar:MSBR2_2594, gvh:HMPREF9231_0222, gvh:HMPREF9231_1230, gvh:HMPREF9231_0993

Subsystem: Ubiquinone and other terpenoid-quinone biosynthesis